Aminopropylcadaverine Biosynthesis (SMP0471488)

Organism: Methyloversatilis universalis Fam500
Category: Metabolite Pathway / Metabolic
Propagated by homology from SMP0002053

Description
Aminopropylcadaverine, a polyamine, is the final product of aminopropylcadaverine biosynthesis pathway. Polyamines are involved in protein synthesis, DNA and RNA related processes, as well as the facilitation of cell stress resistance and membrane integrity; therefore polyamines are essential for cell growth. In this pathway, L-lysine is produced by lysine biosynthesis, then lysine decarboxylase will convert L-lysine into cadaverine. In the final step, spermidine synthase will catalyze cadaverine and decarboxy-SAM to aminopropylcadaverine as well as 5'-Methylthioadenosine.